Cardiolipin Biosynthesis CL(a-13:0/i-18:0/22:0/25:0) (SMP0460422)

Organism: Homo sapiens
Category: Metabolite Pathway / Metabolic

Summary:
Cardiolipin (CL) is an important component of the inner mitochondrial membrane where it constitutes about 20% of the total lipid composition. It is essential for the optimal function of numerous enzymes that are involved in mitochondrial energy metabolism (Wikipedia). Cardiolipin biosynthesis occurs mainly in the mitochondria, but there also exists an alternative synthesis route for CDP-diacylglycerol that takes place in the endoplasmic reticulum. This second route may supplement this pathway. All membrane-localized enzymes are coloured dark green in the image. First, dihydroxyacetone phosphate (or glycerone phosphate) from glycolysis is used by the cytosolic enzyme glycerol-3-phosphate dehydrogenase [NAD(+)] to synthesize sn-glycerol 3-phosphate. Second, the mitochondrial outer membrane enzyme glycerol-3-phosphate acyltransferase esterifies an acyl-group to the sn-1 position of sn-glycerol 3-phosphate to form 1-acyl-sn-glycerol 3-phosphate (lysophosphatidic acid or LPA). Third, the enzyme 1-acyl-sn-glycerol-3-phosphate acyltransferase converts LPA into phosphatidic acid (PA or 1,2-diacyl-sn-glycerol 3-phosphate) by esterifying an acyl-group to the sn-2 position of the glycerol backbone. PA is then transferred to the inner mitochondrial membrane to continue cardiolipin synthesis. Fourth, magnesium-dependent phosphatidate cytidylyltransferase catalyzes the conversion of PA into CDP-diacylglycerol. Fifth, CDP-diacylglycerol--glycerol-3-phosphate 3-phosphatidyltransferase synthesizes phosphatidylglycerophosphate (PGP). Sixth, phosphatidylglycerophosphatase and protein-tyrosine phosphatase dephosphorylates PGP to form phosphatidylglycerol (PG). Last, cardiolipin synthase catalyzes the synthesis of cardiolipin by transferring a phosphatidyl group from a second CDP-diacylglycerol to PG. It requires a divalent metal cation cofactor.

Reactions among these elements:
1. Dihydroxyacetone phosphate + NADH => Glycerol 3-phosphate + NAD; catalyst: Glycerol-3-phosphate dehydrogenase [NAD(+)], cytoplasmic (GPD1)
2. Anteisotridecanoyl-CoA + Glycerol 3-phosphate => Coenzyme A + LysoPA(a-13:0/0:0); catalyst: Glycerol-3-phosphate acyltransferase (GPAM)
3. LysoPA(a-13:0/0:0) + Isooctadecanoyl-CoA => PA(a-13:0/i-18:0) + Coenzyme A; catalyst: 1-Acyl-sn-glycerol-3-phosphate acyltransferase epsilon (AGPAT5)
4. Cytidine triphosphate + PA(a-13:0/i-18:0) => Pyrophosphate + CDP-DG(a-13:0/i-18:0); catalyst: Phosphatidate cytidylyltransferase 2 (CDS2)
5. CDP-DG(a-13:0/i-18:0) + Glycerol 3-phosphate => PGP(a-13:0/i-18:0) + Cytidine monophosphate; catalyst: CDP-diacylglycerol--glycerol-3-phosphate 3-phosphatidyltransferase, mitochondrial (PGS1)

Proteins:
Glycerol-3-phosphate dehydrogenase [NAD(+)], cytoplasmic (GPD1, P21695); 1-Acyl-sn-glycerol-3-phosphate acyltransferase epsilon (AGPAT5, Q9NUQ2); Phosphatidate cytidylyltransferase 2 (CDS2, O95674); CDP-diacylglycerol--glycerol-3-phosphate 3-phosphatidyltransferase, mitochondrial (PGS1, Q32NB8); Phosphatidylglycerophosphatase and protein-tyrosine phosphatase 1 (PTPMT1, Q8WUK0); Cardiolipin synthase (CRLS1, Q9UJA2); Glycerol-3-phosphate acyltransferase

Genes in the diagram:
GPAM

Metabolites:
Anteisotridecanoyl-CoA; CDP-DG(22:0/25:0); CDP-DG(a-13:0/i-18:0); Coenzyme A; Cytidine monophosphate; Cytidine triphosphate; Dihydroxyacetone phosphate; Glycerol 3-phosphate; Hydrogen Ion; Isooctadecanoyl-CoA; LysoPA(a-13:0/0:0); NAD; NADH; PA(a-13:0/i-18:0); PG(16:0/16:0); PGP(a-13:0/i-18:0); Phosphate; Pyrophosphate; Water

References:
PMID 16678169, PMID 21173190, PMID 22409430, PMID 16460752, PMID 24549054, PMID 7772607, PMID 14702039, PMID 17974005